pair4_20-220REF (csiro/PLUM): Fatty acid synthesis
Organism: Pseudomonas aeruginosa PAO1
4 reactions.
The model file names no subsystems; reactions are grouped by the subsystem or pathway that their identifiers have in BiGG, VMH, KEGG or MetaCyc, so a group may be only a fragment of its pathway.

- Heneicosanoic Acid + ATP + Coenzyme A => Heneicosanoyl Coenzyme A + AMP + Diphosphate in the cytosol. Long-Chain-Fatty-Acid Coenzyme A Ligase, no gene assigned.
- 3(S)-hydroxy-cis-15-tetracosaenoyl-CoA => Trans,cis-2,15-tetracosadienoyl-CoA + H2O in the cytosol. RE3235, no gene assigned.
- 13Z-Octadecenoic Acid + ATP + Coenzyme A => 13Z-Octadecenoyl Coenzyme A + AMP + Diphosphate in the cytosol. Long-Chain-Fatty-Acid Coenzyme A Ligase, no gene assigned.
- Isobutyryl-CoA + 17 H+ + 6 Malonyl-CoA + 12 Nicotinamide adenine dinucleotide phosphate - reduced => Fatty acid (iso-C16:0) + 6 CO2 + 7 Coenzyme A + 5 H2O + 12 Nicotinamide adenine dinucleotide phosphate in the cytosol. B-ketoacyl synthetase (Iso-C16:0) (EC 2.3.1.41), no gene assigned.